AGORA2 Staphylococcus aureus subsp aureus Mu50: Glycerophospholipid metabolism (part 1 of 2)
Organism: Staphylococcus aureus subsp aureus Mu50
160 reactions and 22 genes.

1. 14-methyl-hexa-decanoyl-ACP[acyl-carrier-protein] transferase, EC 2.3.1.180
   14-methyl-hexa-decanoyl-ACP + CoA <-> acyl carrier protein + fa12coa,Anteiso-C17:0 CoA Anteisoheptadecanoyl-CoA  (cytosol)
   Genes: SAV_RS06625
   MetaNetX MNXR53361

2. 2-methylbutanoyl-CoA[acyl-carrier-protein] transferase, EC 2.3.1.180
   2-methylbutanoyl-CoA(4-) + acyl carrier protein <-> 2-methylbutanoyl-ACP,2-methylbutyryl-ACP + CoA  (cytosol)
   Genes: SAV_RS06625
   MetaNetX MNXR53357

3. 12-methyl-tetra-decanoyl-ACP[acyl-carrier-protein] transferase, EC 2.3.1.180
   12-methyl-tetra-decanoyl-ACP + CoA <-> acyl carrier protein + fa4coa,Anteiso-C15:0 CoA Anteisopentadecanoyl-CoA  (cytosol)
   Genes: SAV_RS06625
   MetaNetX MNXR53360

4. 2-methylpropionyl-CoA[acyl-carrier-protein] transferase, EC 2.3.1.180
   acyl carrier protein + isobutyryl-CoA(4-) <-> 2-methylpropionyl-ACP,isobutyryl-ACP + CoA  (cytosol)
   Genes: SAV_RS06625
   MetaNetX MNXR53359

5. 14-methyl-pentadecanoyl-ACP[acyl-carrier-protein] transferase, EC 2.3.1.180
   14-methyl-pentadecanoyl-ACP + CoA <-> acyl carrier protein + fa6coa,Iso-C16:0 CoA Isohexadecanoyl-CoA  (cytosol)
   Genes: SAV_RS06625
   MetaNetX MNXR53365

6. 15-methyl-hexa-decanoyl-ACP[acyl-carrier-protein] transferase, EC 2.3.1.180
   15-methyl-hexa-decanoyl-ACP + CoA <-> acyl carrier protein + fa11coa, Iso-C17:0 CoA Isoheptadecanoyl-CoA  (cytosol)
   Genes: SAV_RS06625
   MetaNetX MNXR53363

7. 13-methyl-tetra-decanoyl-ACP[acyl-carrier-protein] transferase, EC 2.3.1.180
   13-methyl-tetra-decanoyl-ACP + CoA <-> acyl carrier protein + fa3coa,Iso-C15:0 CoA Isopentadecanoyl-CoA  (cytosol)
   Genes: SAV_RS06625
   MetaNetX MNXR53362

8. 12-methyl-tridecanoyl-ACP[acyl-carrier-protein] transferase, EC 2.3.1.180
   12-methyl-tridecanoyl-ACP + CoA <-> acyl carrier protein + fa1coa,Iso-C14:0 CoA Isotetradecanoyl-CoA  (cytosol)
   Genes: SAV_RS06625
   MetaNetX MNXR53364

9. 3-methylbutanoyl-CoA[acyl-carrier-protein] transferase, EC 2.3.1.180
   acyl carrier protein + Isovaleryl-CoA <-> 3-methylbutanoyl-ACP,isovaleryl-ACP + CoA  (cytosol)
   Genes: SAV_RS06625
   MetaNetX MNXR53358

10. hexadecanoyl-ACP[acyl-carrier-protein] transferase, EC 2.3.1.180
   CoA + Palmitoyl-ACP (n-C16:0ACP) <-> acyl carrier protein + Palmitoyl-CoA (n-C16:0CoA)  (cytosol)
   Genes: SAV_RS06625
   MetaNetX MNXR78083

11. stearyl-ACP[acyl-carrier-protein] transferase, EC 2.3.1.180
   CoA + Octadecanoyl-ACP (n-C18:0ACP) <-> acyl carrier protein + Stearoyl-CoA (n-C18:0CoA)  (cytosol)
   Genes: SAV_RS06625
   MetaNetX MNXR53368

12. tetradecanoyl-ACP[acyl-carrier-protein] transferase, EC 2.3.1.180
   CoA + Myristoyl-ACP (n-C14:0ACP) <-> acyl carrier protein + Tetradecanoyl-CoA (n-C14:0CoA)  (cytosol)
   Genes: SAV_RS06625
   MetaNetX MNXR53366

13. myristoyl-1-acylglycerol-3-phosphate O-acyltransferase, EC 2.3.1.51
   1-tetradecanoyl-sn-glycerol 3-phosphate + Tetradecanoyl-CoA (n-C14:0CoA) -> CoA + 1,2-ditetradecanoyl-sn-glycerol 3-phosphate  (cytosol)
   Genes: SAV_RS09275
   MetaNetX MNXR94333

14. CDP-diacylglycerol synthetase (n-C14:0), EC 2.7.7.41
   CTP + H+ + 1,2-ditetradecanoyl-sn-glycerol 3-phosphate -> CDP-1,2-ditetradecanoylglycerol + Diphosphate  (cytosol)
   Genes: SAV_RS06800
   MetaNetX MNXR82152

15. Phosphatidylglycerol synthase (n-C14:0), EC 2.7.8.5
   CDP-1,2-ditetradecanoylglycerol + Glycerol 3-phosphate -> CMP + H+ + Phosphatidylglycerophosphate (ditetradecanoyl, n-C14:0)  (cytosol)
   Genes: SAV_RS06910
   MetaNetX MNXR69693

16. stearoyl-1-acylglycerol-3-phosphate O-acyltransferase, EC 2.3.1.51
   1-octadecanoyl-sn-glycerol 3-phosphate + Stearoyl-CoA (n-C18:0CoA) -> CoA + 1,2-dioctadecanoyl-sn-glycerol 3-phosphate  (cytosol)
   Genes: SAV_RS09275
   MetaNetX MNXR94334

17. CDP-diacylglycerol synthetase (n-C18:0), EC 2.7.7.41
   CTP + H+ + 1,2-dioctadecanoyl-sn-glycerol 3-phosphate -> CDP-1,2-dioctadecanoylglycerol + Diphosphate  (cytosol)
   Genes: SAV_RS06800
   MetaNetX MNXR82154

18. Phosphatidylglycerol synthase (n-C18:0), EC 2.7.8.5
   CDP-1,2-dioctadecanoylglycerol + Glycerol 3-phosphate -> CMP + H+ + Phosphatidylglycerophosphate (dioctadecanoyl, n-C18:0)  (cytosol)
   Genes: SAV_RS06910
   MetaNetX MNXR69698

19. phosphatidylglycerol phosphate phosphatase (n-C18:0), EC 3.1.3.27
   H2O + Phosphatidylglycerophosphate (dioctadecanoyl, n-C18:0) -> Phosphatidylglycerol (dioctadecanoyl, n-C18:0) + phosphate  (cytosol)
   MetaNetX MNXR69686

20. stearoyl-cardiolipin synthase, EC 2.7.8.-
   2 Phosphatidylglycerol (dioctadecanoyl, n-C18:0) <-> cardiolipin (tetraoctadecanoyl, n-C18:0) + Glycerol  (cytosol)
   Genes: SAV_RS11425 or SAV_RS07105
   MetaNetX MNXR80555

21. myristoyl-cardiolipin synthase, EC 2.7.8.-
   2 Phosphatidylglycerol (ditetradecanoyl, n-C14:0) <-> cardiolipin (tetratetradecanoyl, n-C14:0) + Glycerol  (cytosol)
   Genes: SAV_RS11425 or SAV_RS07105
   MetaNetX MNXR94338

22. palmitoyl-cardiolipin synthase, EC 2.7.8.-
   2 Phosphatidylglycerol (dihexadecanoyl, n-C16:0) <-> cardiolipin (tetrahexadecanoyl, n-C16:0) + Glycerol  (cytosol)
   Genes: SAV_RS07105 or SAV_RS11425
   MetaNetX MNXR80553

23. anteisopentadecanoyl-cardiolipin synthase, EC 2.7.8.-
   2 Phosphatidylglycerol (12-methyl-tetradecanoyl, anteiso-C15) <-> cardiolipin (12-methyl-tetradecanoyl, anteiso-C15) + Glycerol  (cytosol)
   Genes: SAV_RS11425 or SAV_RS07105
   MetaNetX MNXR80560

24. anteisoheptadecanoyl-cardiolipin synthase, EC 2.7.8.-
   2 Phosphatidylglycerol (14-methyl-hexadecanoyl, anteiso-C17) <-> cardiolipin (14-methyl-hexadecanoyl, anteiso-C17) + Glycerol  (cytosol)
   Genes: SAV_RS11425 or SAV_RS07105
   MetaNetX MNXR80557

25. isotetradecanoyl-cardiolipin synthase, EC 2.7.8.-
   2 Phosphatidylglycerol (12-methyltridecanoyl, iso-C14) <-> cardiolipin (12-methyl-tridecanoyl, iso-C14) + Glycerol  (cytosol)
   Genes: SAV_RS11425 or SAV_RS07105
   MetaNetX MNXR80558

26. isopentadecanoyl-cardiolipin synthase, EC 2.7.8.-
   2 Phosphatidylglycerol (13-methyltetradecanoyl, iso-C15) <-> cardiolipin (13-methyl-tetradecanoyl, iso-C15) + Glycerol  (cytosol)
   Genes: SAV_RS11425 or SAV_RS07105
   MetaNetX MNXR80559

27. isohexadecanoyl-cardiolipin synthase, EC 2.7.8.-
   2 Phosphatidylglycerol (14-methylpentadecanoyl, iso-C16) <-> cardiolipin (14-methyl-pentadecanoyl, iso-C16) + Glycerol  (cytosol)
   Genes: SAV_RS11425 or SAV_RS07105
   MetaNetX MNXR80561

28. isoheptadecanoyl-cardiolipin synthase, EC 2.7.8.-
   2 Phosphatidylglycerol (15-methyl-hexadecanoyl, iso-C17) <-> cardiolipin (15-methyl-hexadecanoyl, iso-C17) + Glycerol  (cytosol)
   Genes: SAV_RS07105 or SAV_RS11425
   MetaNetX MNXR80556

29. Glycerol Kinase, EC 2.7.1.30
   ATP + Glycerol -> ADP + Glycerol 3-phosphate + H+  (cytosol)
   Genes: SAV_RS06990
   Rhea 21647; KEGG R00847; MetaNetX MNXR100348

30. glycerol-3-phosphate acyltransferase (C12:0), EC 2.3.1.15
   Dodecanoyl-ACP (n-C12:0ACP) + Glycerol 3-phosphate -> 1-acyl-sn-glycerol 3-phosphate(2-) + acyl carrier protein  (cytosol)
   Genes: SAV_RS07290 and SAV_RS06620
   MetaNetX MNXR55513

31. 1-tetradecanoyl-sn-glycerol 3-phosphate O-acyltransferase (n-C12:0), EC 2.3.1.51
   1-acyl-sn-glycerol 3-phosphate(2-) + Dodecanoyl-ACP (n-C12:0ACP) -> acyl carrier protein + 1,2-didodecanoyl-sn-glycerol 3-phosphate  (cytosol)
   Genes: SAV_RS09275
   MetaNetX MNXR68311

32. CDP-diacylglycerol synthetase (n-C12:0), EC 2.7.7.41
   CTP + H+ + 1,2-didodecanoyl-sn-glycerol 3-phosphate -> CDP-1,2-didodecanoylglycerol + Diphosphate  (cytosol)
   Genes: SAV_RS06800
   MetaNetX MNXR68647

33. Phosphatidylglycerol synthase (n-C12:0), EC 2.7.8.5
   CDP-1,2-didodecanoylglycerol + Glycerol 3-phosphate -> CMP + H+ + Phosphatidylglycerophosphate (didodecanoyl, n-C12:0)  (cytosol)
   Genes: SAV_RS06910
   MetaNetX MNXR69692

34. Lysophospholipase L1 (2-acylglycerophosphotidate, n-C12:0), EC 3.1.1.5
   1-acyl-sn-glycerol 3-phosphate(2-) + H2O -> laurate + Glycerol 3-phosphate + H+  (cytosol)
   Genes: SAV_RS09480 or SAV_RS07000
   MetaNetX MNXR3269

35. glycerol-3-phosphate acyltransferase (C14:0), EC 2.3.1.15
   Glycerol 3-phosphate + Myristoyl-ACP (n-C14:0ACP) -> 1-tetradecanoyl-sn-glycerol 3-phosphate + acyl carrier protein  (cytosol)
   Genes: SAV_RS06620 and SAV_RS07290
   MetaNetX MNXR69065

36. 1-tetradecanoyl-sn-glycerol 3-phosphate O-acyltransferase (n-C14:0), EC 2.3.1.51
   1-tetradecanoyl-sn-glycerol 3-phosphate + Myristoyl-ACP (n-C14:0ACP) -> acyl carrier protein + 1,2-ditetradecanoyl-sn-glycerol 3-phosphate  (cytosol)
   Genes: SAV_RS09275
   MetaNetX MNXR81582

37. Lysophospholipase L1 (2-acylglycerophosphotidate, n-C14:0), EC 3.1.1.5
   1-tetradecanoyl-sn-glycerol 3-phosphate + H2O -> Glycerol 3-phosphate + H+ + tetradecanoate (n-C14:0)  (cytosol)
   Genes: SAV_RS07000 or SAV_RS09480
   MetaNetX MNXR3270

38. glycerol-3-phosphate acyltransferase (C14:1), EC 2.3.1.15
   Glycerol 3-phosphate + cis-tetradec-7-enoyl-[acyl-carrier protein] (n-C14:1) -> 1-tetradec-7-enoyl-sn-glycerol 3-phosphate + acyl carrier protein  (cytosol)
   Genes: SAV_RS07290 and SAV_RS06620
   MetaNetX MNXR69066

39. 1-tetradec-7-enoyl-sn-glycerol 3-phosphate O-acyltransferase (n-C14:1), EC 2.3.1.51
   1-tetradec-7-enoyl-sn-glycerol 3-phosphate + cis-tetradec-7-enoyl-[acyl-carrier protein] (n-C14:1) -> acyl carrier protein + 1,2-ditetradec-7-enoyl-sn-glycerol 3-phosphate  (cytosol)
   Genes: SAV_RS09275
   MetaNetX MNXR68313

40. CDP-diacylglycerol synthetase (n-C14:1), EC 2.7.7.41
   CTP + H+ + 1,2-ditetradec-7-enoyl-sn-glycerol 3-phosphate -> CDP-1,2-ditetradec-7-enoylglycerol + Diphosphate  (cytosol)
   Genes: SAV_RS06800
   MetaNetX MNXR68649

41. Phosphatidylglycerol synthase (n-C14:1), EC 2.7.8.5
   CDP-1,2-ditetradec-7-enoylglycerol + Glycerol 3-phosphate -> CMP + H+ + Phosphatidylglycerophosphate (ditetradec-7-enoyl, n-C14:1)  (cytosol)
   Genes: SAV_RS06910
   MetaNetX MNXR69694

42. Lysophospholipase L1 (2-acylglycerophosphotidate, n-C14:1), EC 3.1.1.5
   1-tetradec-7-enoyl-sn-glycerol 3-phosphate + H2O -> Glycerol 3-phosphate + H+ + tetradecenoate (n-C14:1)  (cytosol)
   Genes: SAV_RS07000 or SAV_RS09480
   MetaNetX MNXR69333

43. glycerol-3-phosphate acyltransferase (C16:0), EC 2.3.1.15
   Glycerol 3-phosphate + Palmitoyl-ACP (n-C16:0ACP) -> 1-hexadecanoyl-sn-glycerol 3-phosphate + acyl carrier protein  (cytosol)
   Genes: SAV_RS07290 and SAV_RS06620
   MetaNetX MNXR69067

44. palmitoyl-1-acylglycerol-3-phosphate O-acyltransferase, EC 2.3.1.51
   1-hexadecanoyl-sn-glycerol 3-phosphate + Palmitoyl-CoA (n-C16:0CoA) -> CoA + 1,2-dihexadecanoyl-sn-glycerol 3-phosphate  (cytosol)
   Genes: SAV_RS09275
   MetaNetX MNXR94332

45. CDP-diacylglycerol synthetase (n-C16:0), EC 2.7.7.41
   CTP + H+ + 1,2-dihexadecanoyl-sn-glycerol 3-phosphate -> CDP-1,2-dihexadecanoylglycerol + Diphosphate  (cytosol)
   Genes: SAV_RS06800
   MetaNetX MNXR82153

46. Phosphatidylglycerol synthase (n-C16:0), EC 2.7.8.5
   CDP-1,2-dihexadecanoylglycerol + Glycerol 3-phosphate -> CMP + H+ + Phosphatidylglycerophosphate (dihexadecanoyl, n-C16:0)  (cytosol)
   Genes: SAV_RS06910
   MetaNetX MNXR69695

47. 1-hexadecanoyl-sn-glycerol 3-phosphate O-acyltransferase (n-C16:0), EC 2.3.1.51
   1-hexadecanoyl-sn-glycerol 3-phosphate + Palmitoyl-ACP (n-C16:0ACP) -> acyl carrier protein + 1,2-dihexadecanoyl-sn-glycerol 3-phosphate  (cytosol)
   Genes: SAV_RS09275
   MetaNetX MNXR81583

48. Lysophospholipase L1 (2-acylglycerophosphotidate, n-C16:0), EC 3.1.1.5
   1-hexadecanoyl-sn-glycerol 3-phosphate + H2O -> Glycerol 3-phosphate + H+ + Hexadecanoate (n-C16:0)  (cytosol)
   Genes: SAV_RS07000 or SAV_RS09480
   MetaNetX MNXR69334

49. glycerol-3-phosphate acyltransferase (C16:1), EC 2.3.1.15
   Glycerol 3-phosphate + cis-hexadec-9-enoyl-[acyl-carrier protein] (n-C16:1) -> 1-hexadec-9-enoyl-sn-glycerol 3-phosphate + acyl carrier protein  (cytosol)
   Genes: SAV_RS07290 and SAV_RS06620
   MetaNetX MNXR82925

50. 1-hexadec-7-enoyl-sn-glycerol 3-phosphate O-acyltransferase (n-C16:1), EC 2.3.1.51
   1-hexadec-9-enoyl-sn-glycerol 3-phosphate + cis-hexadec-9-enoyl-[acyl-carrier protein] (n-C16:1) -> acyl carrier protein + 1,2-dihexadec-9-enoyl-sn-glycerol 3-phosphate  (cytosol)
   Genes: SAV_RS09275
   MetaNetX MNXR81585

51. CDP-diacylglycerol synthetase (n-C16:1), EC 2.7.7.41
   CTP + H+ + 1,2-dihexadec-9-enoyl-sn-glycerol 3-phosphate -> CDP-1,2-dihexadec-9-enoylglycerol + Diphosphate  (cytosol)
   Genes: SAV_RS06800
   MetaNetX MNXR68652

52. Phosphatidylglycerol synthase (n-C16:1), EC 2.7.8.5
   CDP-1,2-dihexadec-9-enoylglycerol + Glycerol 3-phosphate -> CMP + H+ + Phosphatidylglycerophosphate (dihexadec-9-enoyl, n-C16:1)  (cytosol)
   Genes: SAV_RS06910
   MetaNetX MNXR69697

53. Lysophospholipase L1 (2-acylglycerophosphotidate, n-C16:1), EC 3.1.1.5
   1-hexadec-9-enoyl-sn-glycerol 3-phosphate + H2O -> Glycerol 3-phosphate + H+ + Hexadecenoate (n-C16:1)  (cytosol)
   Genes: SAV_RS09480 or SAV_RS07000
   MetaNetX MNXR80380

54. glycerol-3-phosphate acyltransferase (C18:0), EC 2.3.1.15
   Glycerol 3-phosphate + Octadecanoyl-ACP (n-C18:0ACP) -> 1-octadecanoyl-sn-glycerol 3-phosphate + acyl carrier protein  (cytosol)
   Genes: SAV_RS07290 and SAV_RS06620
   MetaNetX MNXR82926

55. 1-octadecanoyl-sn-glycerol 3-phosphate O-acyltransferase (n-C18:0), EC 2.3.1.51
   1-octadecanoyl-sn-glycerol 3-phosphate + Octadecanoyl-ACP (n-C18:0ACP) -> acyl carrier protein + 1,2-dioctadecanoyl-sn-glycerol 3-phosphate  (cytosol)
   Genes: SAV_RS09275
   MetaNetX MNXR81586

56. Phosphatidate phosphatase (n-C18:0), EC 3.1.3.4
   H2O + 1,2-dioctadecanoyl-sn-glycerol 3-phosphate -> 1,2-Diacyl-sn-glycerol (dioctadecanoyl, n-C18:0) + phosphate  (cytosol)
   MetaNetX MNXR94236

57. diacylglycerol kinase (n-C18:0), EC 2.7.1.107
   1,2-Diacyl-sn-glycerol (dioctadecanoyl, n-C18:0) + ATP -> ADP + H+ + 1,2-dioctadecanoyl-sn-glycerol 3-phosphate  (cytosol)
   Genes: SAV_RS08445
   MetaNetX MNXR94183

58. Lysophospholipase L1 (2-acylglycerophosphotidate, n-C18:0), EC 3.1.1.5
   1-octadecanoyl-sn-glycerol 3-phosphate + H2O -> Glycerol 3-phosphate + H+ + octadecanoate (n-C18:0)  (cytosol)
   Genes: SAV_RS07000 or SAV_RS09480
   MetaNetX MNXR69336

59. glycerol-3-phosphate acyltransferase (C18:1), EC 2.3.1.15
   Glycerol 3-phosphate + cis-octadec-11-enoyl-[acyl-carrier protein] (n-C18:1) -> 1-octadec-11-enoyl-sn-glycerol 3-phosphate + acyl carrier protein  (cytosol)
   Genes: SAV_RS06620 and SAV_RS07290
   MetaNetX MNXR82928

60. 1-octadec-7-enoyl-sn-glycerol 3-phosphate O-acyltransferase (n-C18:1), EC 2.3.1.51
   1-octadec-11-enoyl-sn-glycerol 3-phosphate + cis-octadec-11-enoyl-[acyl-carrier protein] (n-C18:1) -> acyl carrier protein + 1,2-dioctadec-11-enoyl-sn-glycerol 3-phosphate  (cytosol)
   Genes: SAV_RS09275
   MetaNetX MNXR81588

61. CDP-diacylglycerol synthetase (n-C18:1), EC 2.7.7.41
   CTP + H+ + 1,2-dioctadec-11-enoyl-sn-glycerol 3-phosphate -> CDP-1,2-dioctadec-11-enoylglycerol + Diphosphate  (cytosol)
   Genes: SAV_RS06800
   MetaNetX MNXR68654

62. Phosphatidylglycerol synthase (n-C18:1), EC 2.7.8.5
   CDP-1,2-dioctadec-11-enoylglycerol + Glycerol 3-phosphate -> CMP + H+ + Phosphatidylglycerophosphate (dioctadec-11-enoyl, n-C18:1)  (cytosol)
   Genes: SAV_RS06910
   MetaNetX MNXR69699

63. Lysophospholipase L1 (2-acylglycerophosphotidate, n-C18:1), EC 3.1.1.5
   1-octadec-11-enoyl-sn-glycerol 3-phosphate + H2O -> Glycerol 3-phosphate + H+ + octadecenoate (n-C18:1)  (cytosol)
   Genes: SAV_RS07000 or SAV_RS09480
   MetaNetX MNXR69337

64. anteisopentadecanoyl-glycerol-3-phosphate O-acyltransferase, EC 2.3.1.15
   fa4coa,Anteiso-C15:0 CoA Anteisopentadecanoyl-CoA + Glycerol 3-phosphate + H+ -> 1-anteisopentadecanoyl-sn-glycerol 3-phosphate (12-methyl-tetradecanoyl, anteiso-C15) + CoA  (cytosol)
   Genes: SAV_RS06620 and SAV_RS07290
   MetaNetX MNXR28666

65. anteisopentadecanoyl-1-acylglycerol-3-phosphate O-acyltransferase, EC 2.3.1.51
   1-anteisopentadecanoyl-sn-glycerol 3-phosphate (12-methyl-tetradecanoyl, anteiso-C15) + fa4coa,Anteiso-C15:0 CoA Anteisopentadecanoyl-CoA -> CoA + H+ + 1,2-dianteisopentadecanoyl-sn-glycerol 3-phosphate (12-methyl-tetradecanoyl, anteiso-C15)  (cytosol)
   Genes: SAV_RS09275
   MetaNetX MNXR28675

66. anteisopentadecanoyl-phosphatidate cytidylyltransferase, EC 2.7.7.41
   CTP + H+ + 1,2-dianteisopentadecanoyl-sn-glycerol 3-phosphate (12-methyl-tetradecanoyl, anteiso-C15) -> CDP-1,2-dianteisopentadecanoylglycerol (12-methyl-tetradecanoyl, anteiso-C15) + Diphosphate  (cytosol)
   Genes: SAV_RS06800
   MetaNetX MNXR80505

67. anteisopentadecanoyl-CDPdiacylglycerolsn-glycerol-3-phosphate 3-phosphatidyltransferase, EC 2.7.8.5
   CDP-1,2-dianteisopentadecanoylglycerol (12-methyl-tetradecanoyl, anteiso-C15) + Glycerol 3-phosphate -> CMP + H+ + Phosphatidylglycerophosphate (12-methyl-tetradecanoyl, anteiso-C15)  (cytosol)
   Genes: SAV_RS06910
   MetaNetX MNXR28720

68. anteisoheptadecanoyl-glycerol-3-phosphate O-acyltransferase, EC 2.3.1.15
   fa12coa,Anteiso-C17:0 CoA Anteisoheptadecanoyl-CoA + Glycerol 3-phosphate -> 1-anteisoheptadecanoyl-sn-glycerol 3-phosphate (14-methyl-hexadecanoyl, anteiso-C17) + CoA  (cytosol)
   Genes: SAV_RS06620 and SAV_RS07290
   MetaNetX MNXR28663

69. anteisoheptadecanoyl-1-acylglycerol-3-phosphate O-acyltransferase, EC 2.3.1.51
   1-anteisoheptadecanoyl-sn-glycerol 3-phosphate (14-methyl-hexadecanoyl, anteiso-C17) + fa12coa,Anteiso-C17:0 CoA Anteisoheptadecanoyl-CoA -> CoA + 1,2-dianteisoheptadecanoyl-sn-glycerol 3-phosphate (14-methyl-hexadecanoyl, anteiso-C17)  (cytosol)
   Genes: SAV_RS09275
   MetaNetX MNXR28671

70. anteisoheptadecanoyl-phosphatidate cytidylyltransferase, EC 2.7.7.41
   CTP + H+ + 1,2-dianteisoheptadecanoyl-sn-glycerol 3-phosphate (14-methyl-hexadecanoyl, anteiso-C17) -> CDP-1,2-dianteisoheptadecanoylglycerol (14-methyl-hexadecanoyl, anteiso-C17) + Diphosphate  (cytosol)
   Genes: SAV_RS06800
   MetaNetX MNXR80502

71. anteisoheptadecanoyl-CDPdiacylglycerolsn-glycerol-3-phosphate 3-phosphatidyltransferase, EC 2.7.8.5
   CDP-1,2-dianteisoheptadecanoylglycerol (14-methyl-hexadecanoyl, anteiso-C17) + Glycerol 3-phosphate -> CMP + H+ + Phosphatidylglycerophosphate (14-methyl-hexadecanoyl, anteiso-C17)  (cytosol)
   Genes: SAV_RS06910
   MetaNetX MNXR28717

72. anteisoheptadecanoyl-Phosphatidylglycerophosphate phosphohydrolase, EC 3.1.3.27
   H2O + Phosphatidylglycerophosphate (14-methyl-hexadecanoyl, anteiso-C17) -> Phosphatidylglycerol (14-methyl-hexadecanoyl, anteiso-C17) + phosphate  (cytosol)
   MetaNetX MNXR28723

73. anteisoheptadecanoyl-CDPdiacylglycerol-serine O-phosphatidyltransferase, EC 2.7.8.8
   CDP-1,2-dianteisoheptadecanoylglycerol (14-methyl-hexadecanoyl, anteiso-C17) + L-serine -> CMP + H+ + Phosphatidylserine (14-methyl-hexadecanoyl, anteiso-C17)  (cytosol)
   MetaNetX MNXR28684

74. anteisoheptadecanoyl-phosphatidylserine decarboxylase, EC 4.1.1.65
   H+ + Phosphatidylserine (14-methyl-hexadecanoyl, anteiso-C17) -> CO2 + Phosphatidylethanolamine (14-methyl-hexadecanoyl, anteiso-C17)  (cytosol)
   MetaNetX MNXR28690

75. anteisoheptadecanoyl-phosphatidic acid phosphatase, EC 3.1.3.4
   H2O + 1,2-dianteisoheptadecanoyl-sn-glycerol 3-phosphate (14-methyl-hexadecanoyl, anteiso-C17) -> 1,2-Dianteisoheptadecanoyl-sn-glycerol + phosphate  (cytosol)
   MetaNetX MNXR28696

76. anteisoheptadecanoyl-UDP-glucosyltransferase (monoglucosyl)
   1,2-Dianteisoheptadecanoyl-sn-glycerol + UDPglucose <-> H+ + Monoglucosyl-1,2 dianteisoheptadecanoylglycerol + UDP  (cytosol)
   Genes: SAV_RS05490
   MetaNetX MNXR80529

77. anteisoheptadecanoyl-UDP-glucosyltransferase (diglucosyl)
   Monoglucosyl-1,2 dianteisoheptadecanoylglycerol + UDPglucose <-> Diglucosyl-1,2 dianteisoheptadecanoylglycerol + H+ + UDP  (cytosol)
   Genes: SAV_RS05490
   MetaNetX MNXR80520

78. anteisoheptadecanoyl-Diacylglycerol kinase, EC 2.7.1.107
   1,2-Dianteisoheptadecanoyl-sn-glycerol + ATP -> ADP + H+ + 1,2-dianteisoheptadecanoyl-sn-glycerol 3-phosphate (14-methyl-hexadecanoyl, anteiso-C17)  (cytosol)
   Genes: SAV_RS08445
   MetaNetX MNXR28711

79. isotetradecanoyl-glycerol-3-phosphate O-acyltransferase, EC 2.3.1.15
   Glycerol 3-phosphate + H+ + fa1coa,Iso-C14:0 CoA Isotetradecanoyl-CoA -> 1-isotetradecanoyl-sn-glycerol 3-phosphate (12-methyl-tridecanoyl, iso-C14) + CoA  (cytosol)
   Genes: SAV_RS07290 and SAV_RS06620
   MetaNetX MNXR28664

80. isotetradecanoyl-1-acylglycerol-3-phosphate O-acyltransferase, EC 2.3.1.51
   1-isotetradecanoyl-sn-glycerol 3-phosphate (12-methyl-tridecanoyl, iso-C14) + fa1coa,Iso-C14:0 CoA Isotetradecanoyl-CoA -> CoA + H+ + 1,2-diisotetradecanoyl-sn-glycerol 3-phosphate (12-methyl-tridecanoyl, iso-C14)  (cytosol)
   Genes: SAV_RS09275
   MetaNetX MNXR28673

81. isotetradecanoyl-phosphatidate cytidylyltransferase, EC 2.7.7.41
   CTP + H+ + 1,2-diisotetradecanoyl-sn-glycerol 3-phosphate (12-methyl-tridecanoyl, iso-C14) -> CDP-1,2-diisotetradecanoylglycerol (12-methyl-tridecanoyl, iso-C14) + Diphosphate  (cytosol)
   Genes: SAV_RS06800
   MetaNetX MNXR80503